adenosine ribonucleotides de novo biosynthesis in an organism or community that the file does not name
Subsystem of filtered-Reactions.tbl (DriesClose/Validation-PaRMMoSaHN), a genome-scale metabolic model of an organism or community that the file does not name. It holds 5 reactions and 4 genes.

- H+ + ATP + AMP ⇌ 2 ADP in the cytosol. ATP:AMP phosphotransferase (EC 2.7.4.3), encoded by KDHFCO_12245.
- GTP + L-Aspartate + IMP → Phosphate + 2 H+ + GDP + Adenylosuccinate in the cytosol. IMP:L-aspartate ligase (GDP-forming) (EC 6.3.4.4), encoded by KDHFCO_11455.
- Adenylosuccinate ⇌ AMP + Fumarate in the cytosol. N6-(1,2-dicarboxyethyl)AMP AMP-lyase (fumarate-forming) (EC 4.3.2.2), encoded by KDHFCO_04125.
- SAICAR ⇌ H+ + Fumarate + AICAR in the cytosol. 1-(5'-Phosphoribosyl)-5-amino-4-(N-succinocarboxamide)-imidazole AMP-lyase (EC 4.3.2.2), encoded by KDHFCO_04125.
- H+ + ATP + dAMP ⇌ ADP + dADP in the cytosol. ATP:dAMP phosphotransferase (EC 2.7.4.3), encoded by KDHFCO_11165 or KDHFCO_12245.

Genes: KDHFCO_12245, KDHFCO_04125, KDHFCO_11455, KDHFCO_11165